Cardiolipin Biosynthesis CL(8:0/i-15:0/20:0/a-21:0) (SMP0394012)

Organism: Homo sapiens
Category: Metabolite Pathway / Metabolic

Summary:
Cardiolipin (CL) is an important component of the inner mitochondrial membrane where it constitutes about 20% of the total lipid composition. It is essential for the optimal function of numerous enzymes that are involved in mitochondrial energy metabolism (Wikipedia). Cardiolipin biosynthesis occurs mainly in the mitochondria, but there also exists an alternative synthesis route for CDP-diacylglycerol that takes place in the endoplasmic reticulum. This second route may supplement this pathway. All membrane-localized enzymes are coloured dark green in the image. First, dihydroxyacetone phosphate (or glycerone phosphate) from glycolysis is used by the cytosolic enzyme glycerol-3-phosphate dehydrogenase [NAD(+)] to synthesize sn-glycerol 3-phosphate. Second, the mitochondrial outer membrane enzyme glycerol-3-phosphate acyltransferase esterifies an acyl-group to the sn-1 position of sn-glycerol 3-phosphate to form 1-acyl-sn-glycerol 3-phosphate (lysophosphatidic acid or LPA). Third, the enzyme 1-acyl-sn-glycerol-3-phosphate acyltransferase converts LPA into phosphatidic acid (PA or 1,2-diacyl-sn-glycerol 3-phosphate) by esterifying an acyl-group to the sn-2 position of the glycerol backbone. PA is then transferred to the inner mitochondrial membrane to continue cardiolipin synthesis. Fourth, magnesium-dependent phosphatidate cytidylyltransferase catalyzes the conversion of PA into CDP-diacylglycerol. Fifth, CDP-diacylglycerol--glycerol-3-phosphate 3-phosphatidyltransferase synthesizes phosphatidylglycerophosphate (PGP). Sixth, phosphatidylglycerophosphatase and protein-tyrosine phosphatase dephosphorylates PGP to form phosphatidylglycerol (PG). Last, cardiolipin synthase catalyzes the synthesis of cardiolipin by transferring a phosphatidyl group from a second CDP-diacylglycerol to PG. It requires a divalent metal cation cofactor.

Reactions among these elements:
1. Dihydroxyacetone phosphate + NADH => Glycerol 3-phosphate + NAD; enzyme: Glycerol-3-phosphate dehydrogenase [NAD(+)], cytoplasmic (GPD1)
2. Octanoyl-CoA + Glycerol 3-phosphate => Coenzyme A + LysoPA(8:0/0:0); enzyme: Glycerol-3-phosphate acyltransferase (GPAM)
3. LysoPA(8:0/0:0) + Isopentadecanoyl-CoA => Coenzyme A + PA(8:0/i-15:0); enzyme: 1-Acyl-sn-glycerol-3-phosphate acyltransferase epsilon

Proteins:
Glycerol-3-phosphate dehydrogenase [NAD(+)], cytoplasmic (GPD1, P21695); 1-Acyl-sn-glycerol-3-phosphate acyltransferase epsilon (AGPAT5, Q9NUQ2); Phosphatidate cytidylyltransferase 2 (CDS2, O95674); CDP-diacylglycerol--glycerol-3-phosphate 3-phosphatidyltransferase, mitochondrial (PGS1, Q32NB8); Phosphatidylglycerophosphatase and protein-tyrosine phosphatase 1 (PTPMT1, Q8WUK0); Cardiolipin synthase (CRLS1, Q9UJA2); Glycerol-3-phosphate acyltransferase

Genes in the diagram:
GPAM

Metabolites:
Coenzyme A; Cytidine monophosphate; Cytidine triphosphate; Dihydroxyacetone phosphate; Glycerol 3-phosphate; Hydrogen Ion; Isopentadecanoyl-CoA; LysoPA(8:0/0:0); NAD; NADH; Octanoyl-CoA; PA(8:0/i-15:0); PG(16:0/16:0); Phosphate; Pyrophosphate; Water

References:
PMID 16678169, PMID 21173190, PMID 22409430, PMID 16460752, PMID 24549054, PMID 7772607, PMID 14702039, PMID 17974005